33871.0 (lanl/friendlyNets): Purine metabolism
Organism: Coriobacterium glomerans
65 reactions and 34 genes.
The model file names no subsystems; reactions are grouped by the subsystem or pathway that their identifiers have in BiGG, VMH, KEGG or MetaCyc, so a group may be only a fragment of its pathway.

- XTP + H2O → XMP + PPi + 2 H+ in the cytosol. XTP pyrophosphohydrolase (EC 3.6.1.-, 3.6.1.19, 3.6.1.66), encoded by AEB07502.1.
- H2O + ATP + L-Glutamine + XMP → PPi + AMP + L-Glutamate + 3 H+ + GMP in the cytosol. Xanthosine-5'-phosphate:L-glutamine amido-ligase (AMP-forming) (EC 6.3.5.2), encoded by AEB06412.1 or AEB06412.1.
- GMP + H2O → Guanosine + Phosphate in the cytosol. Guanosine 5'-monophosphate phosphohydrolase (EC 3.1.3.5), encoded by AEB06350.1.
- Phosphate + Guanosine ⇌ Guanine + Ribose 1-phosphate in the cytosol. guanosine:phosphate alpha-D-ribosyltransferase (EC 2.4.2.1, 2.4.2.15), encoded by AEB06638.1 or AEB07133.1.
- PRPP + Guanine → PPi + H+ + GMP in the cytosol. GMP:diphosphate 5-phospho-alpha-D-ribosyltransferase (EC 2.4.2.22, 2.4.2.7, 2.4.2.8), encoded by AEB06184.1.
- ATP + H+ + GMP ⇌ ADP + GDP in the cytosol. ATP:GMP phosphotransferase (EC 2.7.4.8), encoded by AEB07130.1.
- Phosphate + Deoxyguanosine ⇌ Guanine + deoxyribose-1-phosphate in the cytosol. Deoxyguanosine:orthophosphate ribosyltransferase (EC 2.4.2.1, 2.4.2.4), encoded by AEB06638.1 or AEB07133.1.
- H2O + Guanosine ⇌ D-Ribose + Guanine in the cytosol. Guanosine ribohydrolase (EC 3.2.2.1, 3.2.2.8), encoded by AEB07492.1.
- Xanthosine + H2O ⇌ D-Ribose + XAN in the cytosol. Xanthosine ribohydrolase (EC 3.2.2.1, 3.2.2.8), encoded by AEB07492.1.
- H2O + Inosine ⇌ D-Ribose + HYXN in the cytosol. Inosine ribohydrolase (EC 3.2.2.1, 3.2.2.2, 3.2.2.8), encoded by AEB07492.1.
- PRPP + HYXN → IMP + PPi + H+ in the cytosol. IMP:diphosphate phospho-D-ribosyltransferase (EC 2.4.2.8), encoded by AEB06184.1.
- GTP + L-Aspartate + IMP → Phosphate + GDP + 2 H+ + Adenylosuccinate in the cytosol. IMP:L-aspartate ligase (GDP-forming) (EC 6.3.4.4), encoded by AEB07871.1.
- Adenylosuccinate ⇌ Fumarate + AMP in the cytosol. N6-(1,2-dicarboxyethyl)AMP AMP-lyase (fumarate-forming) (EC 4.3.2.2), encoded by AEB06164.1 or AEB06164.1.
- SAICAR ⇌ H+ + Fumarate + AICAR in the cytosol. 1-(5'-Phosphoribosyl)-5-amino-4-(N-succinocarboxamide)-imidazole AMP-lyase (EC 4.3.2.2), encoded by AEB06164.1.
- AICAR + PPi + H+ ⇌ 5-Amino-4-imidazolecarboxyamide + PRPP in the cytosol. 1-(5'-Phosphoribosyl)-5-amino-4-imidazolecarboxamide:pyrophosphate phosphoribosyltransferase (EC 2.4.2.7), encoded by AEB07070.1.
- PRPP + Adenine → PPi + AMP + H+ in the cytosol. AMP:diphosphate phospho-D-ribosyltransferase (EC 2.4.2.7, 2.4.2.8), encoded by AEB07070.1.
- H2O + L-Glutamine + PRPP → 5-Phosphoribosylamine + PPi + L-Glutamate + H+ in the cytosol. 5-phosphoribosylamine:diphosphate phospho-alpha-D-ribosyltransferase (glutamate-amidating) (EC 2.4.2.14), encoded by AEB07852.1.
- ATP + Glycine + 5-Phosphoribosylamine → ADP + Phosphate + H+ + GAR in the cytosol. 5-Phospho-D-ribosylamine:glycine ligase (ADP-forming) (EC 6.3.4.13), encoded by AEB07870.1.
- 10-Formyltetrahydrofolate + GAR ⇌ H+ + Tetrahydrofolate + N-Formyl-GAR in the cytosol. 10-Formyltetrahydrofolate:5'-phosphoribosylglycinamide formyltransferase (EC 2.1.2.2), encoded by AEB07850.1.
- 10-Formyltetrahydrofolate + AICAR ⇌ Tetrahydrofolate + FAICAR in the cytosol. 10-Formyltetrahydrofolate:5'-phosphoribosyl-5-amino-4-imidazolecarboxamide formyltransferase (EC 2.1.2.3), encoded by AEB06624.1.
- H2O + IMP ⇌ FAICAR in the cytosol. IMP 1,2-hydrolase (decyclizing) (EC 2.1.2.3, 3.5.4.10), encoded by AEB06624.1.
- H2O + ATP + L-Glutamine + N-Formyl-GAR → ADP + Phosphate + L-Glutamate + H+ + 5'-Phosphoribosylformylglycinamidine in the cytosol. 5'-Phosphoribosylformylglycinamide:L-glutamine amido-ligase (ADP-forming) (EC 6.3.5.3), encoded by AEB06715.1 and AEB06715.1.
- 5'-Phosphoribosylformylglycinamidine + ATP → AIR + ADP + Phosphate + H+ in the cytosol. 2-(Formamido)-N1-(5-phosphoribosyl)acetamidine cyclo-ligase (ADP-forming) (EC 6.3.3.1), encoded by AEB07851.1.
- H2O + IMP → Phosphate + Inosine in the cytosol. Inosine 5'-monophosphate phosphohydrolase (EC 3.1.3.5, 3.1.3.99), encoded by AEB06350.1.
- Phosphate + Inosine ⇌ Ribose 1-phosphate + HYXN in the cytosol. inosine:phosphate alpha-D-ribosyltransferase (EC 2.4.2.1, 2.4.2.15), encoded by AEB06638.1 or AEB07133.1.
- Deoxyinosine + Phosphate ⇌ HYXN + deoxyribose-1-phosphate in the cytosol. Deoxyinosine:orthophosphate ribosyltransferase (EC 2.4.2.1, 2.4.2.4), encoded by AEB06638.1 or AEB07133.1.
- Deoxyadenosine + Phosphate ⇌ Adenine + deoxyribose-1-phosphate in the cytosol. Deoxyadenosine:orthophosphate ribosyltransferase (EC 2.4.2.1), encoded by AEB06638.1 or AEB07133.1.
- Adenosine + Phosphate ⇌ Adenine + Ribose 1-phosphate in the cytosol. Adenosine:phosphate alpha-D-ribosyltransferase (EC 2.4.2.1), encoded by AEB06638.1 or AEB07133.1.
- Phosphate + Xanthosine ⇌ XAN + Ribose 1-phosphate in the cytosol. Xanthosine:orthophosphate ribosyltransferase (EC 2.4.2.-, 2.4.2.1), encoded by AEB06638.1 or AEB07133.1.
- H2O + NAD + IMP ⇌ NADH + H+ + XMP in the cytosol. IMP:NAD+ oxidoreductase (EC 1.1.1.205), encoded by AEB07155.1.
- H2O + XMP → Phosphate + Xanthosine in the cytosol. Xanthosine 5'-phosphate phosphohydrolase (EC 3.1.3.5), encoded by AEB06350.1.
- Guanosine 3',5'-bis(diphosphate) + H2O → GDP + PPi in the cytosol. guanosine-3',5'-bis(diphosphate) 3'-diphosphohydrolase (EC 3.1.7.2), encoded by AEB06724.1.
- ATP + AMP + H+ ⇌ 2 ADP in the cytosol. ATP:AMP phosphotransferase (EC 2.7.4.3), encoded by AEB07410.1.
- GTP + trdrd → H2O + dGTP + trdox in the cytosol. 2'-Deoxyguanosine 5'-triphosphate:oxydized-thioredoxin 2'-oxidoreductase (EC 1.17.4.2), encoded by AEB06792.1.
- dGTP + Pyruvate ⇌ dGDP + Phosphoenolpyruvate + H+ in the cytosol. dGTP:pyruvate 2-O-phosphotransferase (EC 2.7.1.40), encoded by AEB06441.1.
- Pyruvate + dATP ⇌ Phosphoenolpyruvate + H+ + dADP in the cytosol. dATP:pyruvate 2-O-phosphotransferase (EC 2.7.1.40), encoded by AEB06441.1.
- dAMP + ATP + H+ ⇌ ADP + dADP in the cytosol. ATP:dAMP phosphotransferase (EC 2.7.4.11, 2.7.4.3), encoded by AEB07410.1.
- ATP + dADP ⇌ ADP + dATP in the cytosol. ATP:dADP phosphotransferase (EC 2.7.4.6), encoded by AEB07308.1.
- ATP + H+ + dGMP ⇌ ADP + dGDP in the cytosol. ATP:(d)GMP phosphotransferase (EC 2.7.4.12, 2.7.4.8), encoded by AEB07130.1.
- ATP + dGDP ⇌ ADP + dGTP in the cytosol. ATP:dGDP phosphotransferase (EC 2.7.4.6), encoded by AEB07308.1.
- H2O + dGTP ⇌ Triphosphate + Deoxyguanosine in the cytosol. dGTP triphosphohydrolase (EC 3.1.5.1), encoded by AEB07116.1.
- H2O + dGTP → PPi + 2 H+ + dGMP in the cytosol. 2'-Deoxyguanosine 5'-triphosphate diphosphohydrolase (EC 3.6.1.-, 3.6.1.19), encoded by AEB06343.1.
- dGMP + H2O → Deoxyguanosine + Phosphate in the cytosol. 2'-Deoxyguanosine 5'-monophosphate phosphohydrolase (EC 3.1.3.5), encoded by AEB06350.1.
- ATP + GDP ⇌ ADP + GTP in the cytosol. ATP:GDP phosphotransferase (EC 2.7.4.6), encoded by AEB07308.1.
- 5-phosphoribosyl-5-carboxyaminoimidazole ⇌ 5'-Phosphoribosyl-4-carboxy-5-aminoimidazole in the cytosol. 5-carboxyamino-1-(5-phospho-D-ribosyl)imidazole carboxymutase (EC 5.4.99.18), encoded by AEB07862.1.
- 5'-Phosphoribosyl-4-carboxy-5-aminoimidazole + ATP + L-Aspartate → SAICAR + ADP + Phosphate + H+ in the cytosol. 1-(5-Phosphoribosyl)-5-amino-4-carboxyimidazole:L-aspartate ligase (ADP-forming) (EC 6.3.2.6), encoded by AEB06170.1.
- IDP + ATP ⇌ ADP + ITP in the cytosol. ATP:IDP phosphotransferase (EC 2.7.4.6), encoded by AEB07308.1.
- ITP + H2O → PPi + 2 H+ + IMP in the cytosol. Inosine 5'-triphosphate pyrophosphohydrolase (EC 3.6.1.-, 3.6.1.19, 3.6.1.8), encoded by AEB07502.1.
- ADPribose + H2O → AMP + 2 H+ + ribose-5-phosphate in the cytosol. ADPribose ribophosphohydrolase (EC 3.6.1.-, 3.6.1.13, 3.6.1.21), encoded by AEB07869.1.
- Pyruvate + GTP → GDP + Phosphoenolpyruvate + H+ in the cytosol. GTP:pyruvate 2-O-phosphotransferase (EC 2.7.1.40), encoded by AEB06441.1.
- ATP + GTP → Guanosine 5'-triphosphate,3'-diphosphate + AMP + 2 H+ in the cytosol. ATP:GTP 3'-diphosphotransferase (EC 2.7.6.5), encoded by AEB06724.1.
- H2O + GTP → Phosphate + GDP + H+ in the cytosol. GTP phosphohydrolase (vesicle-releasing) (EC 3.6.1.15, 3.6.1.5, 3.6.5.1), encoded by AEB06455.1.
- H2O + dAMP → Phosphate + Deoxyadenosine in the cytosol. 2'-Deoxyadenosine 5'-monophosphate phosphohydrolase (EC 3.1.3.5), encoded by AEB06350.1.
- H2O + GTP → PPi + 2 H+ + GMP in the cytosol. GTP diphosphohydrolase (diphosphate-forming) (EC 3.6.1.19, 3.6.1.8), encoded by AEB06343.1.
- GDP + trdrd → H2O + dGDP + trdox in the cytosol. 2'-Deoxyguanosine 5'-diphosphate:oxidized-thioredoxin 2'-oxidoreductase (EC 1.17.4.1), encoded by AEB06260.1.
- ATP + CO2 + NH3 ⇌ ADP + 2 H+ + Carbamoylphosphate in the cytosol. ATP:carbamate phosphotransferase (EC 2.7.2.2), encoded by AEB07730.1.
- H2O + ATP → PPi + AMP + 2 H+ in the cytosol. ATP diphosphohydrolase (diphosphate-forming) (EC 3.6.1.8), encoded by AEB06343.1.
- dITP + H2O → dIMP + PPi + 2 H+ in the cytosol. 2'-Deoxyinosine-5'-triphosphate pyrophosphohydrolase (EC 3.6.1.-, 3.6.1.19), encoded by AEB07502.1.
- ATP + trdrd → H2O + dATP + trdox in the cytosol. 2'-Deoxyadenosine 5'-triphosphate:oxydized-thioredoxin 2'-oxidoreductase (EC 1.17.4.2), encoded by AEB06792.1.
- (S)-(+)-allantoin + H2O → H+ + Allantoate in the cytosol. (S)(+)-Allantoin amidohydrolase (EC 3.5.2.5), encoded by AEB07736.1.
- H2O + 2 H+ + Allantoate → CO2 + NH3 + Ureidoglycine in the cytosol. allantoate amidinohydrolase (decarboxylating) (EC 3.5.3.9), encoded by AEB07734.1.
- Ureidoglycine + H2O ⇌ NH3 + Ureidoglycolate in the cytosol. Ureidoglycine aminohydrolase (EC 3.5.3.-, 3.5.3.26), encoded by AEB07734.1.
- Ureidoglycolate + NADP ⇌ Oxalurate + NADPH + H+ in the cytosol. (S)-Ureidoglycolate:NADP+ oxidoreductase (EC 1.1.1.154), encoded by AEB07731.1.
- NAD + Ureidoglycolate ⇌ NADH + H+ + Oxalurate in the cytosol. (S)-Ureidoglycolate:NAD+ oxidoreductase (EC 1.1.1.154, 1.1.1.350), encoded by AEB07731.1.
- 5-Hydroxy-2-oxo-4-ureido-2,5-dihydro-1H-imidazole-5-carboxylate → (R)-Allantoin + CO2 in the cytosol. rxn04457, no gene assigned.